Purine metabolism in an organism or community that the file does not name
Subsystem of GCF_022693525.1 (pascalaldo/bigg_models_data), a genome-scale metabolic model of an organism or community that the file does not name. It holds 8 reactions and 4 genes.
The model file names no subsystems; reactions are grouped by the subsystem or pathway that their identifiers have in BiGG, VMH, KEGG or MetaCyc, so a group may be only a fragment of its pathway.

reaction | equation | compartment | EC | gene rule | PMID
AGPOP: DGTP:pyruvate 2-O-phosphotransferase, cytosol | DGDP + H+ + Phosphoenolpyruvate → DGTP + Pyruvate | cytosol | 2.7.1.40 | CLOINNGCF_022693525_18925 | -
ANTDR | ATP + Reduced FMN → DATP + FMN C17H19N4O9P + H2O | cytosol | - | CLOINNGCF_022693525_17435 | -
ATAH_1 | Allantoate + H2O ⇌ (-)-Ureidoglycolate + Urea | cytosol | - | - | -
GDPDPKE | ATP + GTP + 6 H+ → AMP + PppGpp | cytosol | - | CLOINNGCF_022693525_03770 | -
PPGPPDPE | H2O + PppGpp → GTP + 7 H+ + Diphosphate | cytosol | - | CLOINNGCF_022693525_03770 | -
NDPK9: Nucleoside diphosphate kinase  ATPIDP | ATP + IDP ⇌ ADP + ITP | cytosol | 2.7.4.6 | CLOINNGCF_022693525_01485 | -
RNTR2_2 | Reduced FMN + GTP → DGTP + FMN C17H19N4O9P + H2O | cytosol | - | CLOINNGCF_022693525_17435 | -
r0280: DATP:pyruvate O2-phosphotransferase Purine metabolism EC:2.7.1.40 | DADP + H+ + Phosphoenolpyruvate → DATP + Pyruvate | cytosol | 2.7.1.40 | CLOINNGCF_022693525_18925 | -

Genes: CLOINNGCF_022693525_18925, CLOINNGCF_022693525_17435, CLOINNGCF_022693525_03770, CLOINNGCF_022693525_01485